Organism: Homo sapiens
Category: Metabolic

Reactions:
1. NADH + Dihydroxyacetone phosphate + Hydrogen Ion => NAD + Glycerol 3-phosphate; catalyst: Glycerol-3-phosphate dehydrogenase [NAD(+)], cytoplasmic (GPD1)
2. Tetracosanoyl-CoA + Glycerol 3-phosphate => Coenzyme A + LPA(24:0/0:0); catalyst: Glycerol-3-phosphate acyltransferase 1, mitochondrial (GPAM)
3. Eicosapentaenoyl-CoA + LPA(24:0/0:0) => Coenzyme A + PA(24:0/20:5(5Z,8Z,11Z,14Z,17Z)); catalyst: 1-acyl-sn-glycerol-3-phosphate acyltransferase alpha (AGPAT1)
4. PA(24:0/20:5(5Z,8Z,11Z,14Z,17Z)) + Water => DG(24:0/20:5(5Z,8Z,11Z,14Z,17Z)/0:0) + Phosphate; catalyst: Phosphatidate phosphatase LPIN1 (LPIN1)
5. DG(24:0/20:5(5Z,8Z,11Z,14Z,17Z)/0:0) + Tetracosanoyl-CoA => Coenzyme A + TG(24:0/20:5(5Z,8Z,11Z,14Z,17Z)/24:0); catalyst: Diacylglycerol O-acyltransferase 1 (DGAT1)

Linked pathways:
Glycolysis via Dihydroxyacetone phosphate

Proteins:
Glycerol-3-phosphate acyltransferase 1, mitochondrial (GPAM, Q9HCL2); Glycerol-3-phosphate dehydrogenase [NAD(+)], cytoplasmic (GPD1, P21695); 1-acyl-sn-glycerol-3-phosphate acyltransferase alpha (AGPAT1, Q99943); Diacylglycerol O-acyltransferase 1 (DGAT1, O75907); Phosphatidate phosphatase LPIN1 (LPIN1, Q14693)

Metabolites:
Coenzyme A; DG(24:0/20:5(5Z,8Z,11Z,14Z,17Z)/0:0); Dihydroxyacetone phosphate; Eicosapentaenoyl-CoA; Glycerol 3-phosphate; Hydrogen Ion; LPA(24:0/0:0); NAD; NADH; PA(24:0/20:5(5Z,8Z,11Z,14Z,17Z)); Phosphate; TG(24:0/20:5(5Z,8Z,11Z,14Z,17Z)/24:0); Tetracosanoyl-CoA; Water

Description:
A triglyceride (TG, triacylglycerol, TAG, or triacylglyceride) is an ester derived from glycerol and three fatty acids. Triglycerides are the main constituents of body fat in humans and other animals, as well as vegetable fat. They are also present in the blood to enable the bidirectional transference of adipose fat and blood glucose from the liver, and are a major component of human skin oils. (Wikipedia) De novo biosynthesis of triglycerides is also known as the phosphatidic acid pathway, and it is mainly associated with the liver and adipose tissue. All membrane-localized enzymes are coloured dark green in the image. First, dihydroxyacetone phosphate (or glycerone phosphate) from glycolysis is used by the cytosolic enzyme glycerol-3-phosphate dehydrogenase [NAD(+)] to synthesize sn-glycerol 3-phosphate. Second, the mitochondrial outer membrane enzyme glycerol-3-phosphate acyltransferase esterifies an acyl-group to the sn-1 position of sn-glycerol 3-phosphate to form 1-acyl-sn-glycerol 3-phosphate (lysophosphatidic acid or LPA). The next three steps are localized to the endoplasmic reticulum membrane. The enzyme 1-acyl-sn-glycerol-3-phosphate acyltransferase converts LPA into phosphatidic acid (1,2-diacyl-sn-glycerol 3-phosphate) by esterifying an acyl-group to the sn-2 position of the glycerol backbone. Next, magnesium-dependent phosphatidate phosphatase catalyzes the conversion of phosphatidic acid into diacylglycerol. Last, the enzyme diacylglycerol O-acyltransferase synthesizes triacylglycerol from diacylglycerol and a fatty acyl-CoA.

References:
PMID 18238778, PMID 21873652, PMID 16214399, PMID 8944226, PMID 24549054, PMID 7772607, PMID 14702039, PMID 17974005

Pathway: De Novo Triacylglycerol Biosynthesis TG(24:0/20:5(5Z,8Z,11Z,14Z,17Z)/24:0) (SMP0020576, PW021451)